626369.3 (emmamglass/ProbioticsAndWomensHealth): Galactose metabolism
Organism: Granulicatella elegans ATCC 700633
14 reactions and 19 genes.
The model file names no subsystems; reactions are grouped by the subsystem or pathway that their identifiers have in BiGG, VMH, KEGG or MetaCyc, so a group may be only a fragment of its pathway.
Gene identifiers with a prefix, such as roc:HF520_11835, appear to be sequence matches in KEGG and can belong to other species.

1. Protein-N(pai)-phosphohistidine:sugar N(pai)-phosphotransferase (rxn15459_c), EC 2.7.1.69
   beta-Lactose + Protein N-pros-phosphohistidine ⇌ Lactose-6-phosphate + Protein histidine  (cytosol)
   Genes: roc:HF520_11835 or sst:SSUST3_1069 or scar:DWB96_03695

2. Protein-N(pai)-phosphohistidine:sugar N(pai)-phosphotransferase (rxn06934_c), EC 2.7.1.69
   Dulcose + Protein N-pros-phosphohistidine ⇌ Galactitol 1-phosphate + Protein histidine  (cytosol)
   Genes: sanc:SANR_0204 or sagn:W903_0545 or sanc:SANR_0205 or adc:FOC79_02240 or adc:FOC79_02250 or adc:FOC79_02245

3. Stachyose Fructohydrolase (rxn33560_c), EC 3.2.1.26
   Stachyose + H2O ⇌ Manninotriose + D-Fructose  (cytosol)
   Genes: carc:NY10_1345

4. Sucrose Alpha-Glucohydrolase (rxn33488_c), EC 3.2.1.10, 3.2.1.20, 3.2.1.26
   H2O + Sucrose ⇌ D-Fructose + ALPHA-D-GLUCOSE  (cytosol)
   Genes: carc:NY10_1345 or scp:HMPREF0833_11798

5. Raffinose Fructohydrolase (rxn31954_c), EC 3.2.1.26
   Melitose + H2O ⇌ Melibiose + D-Fructose  (cytosol)
   Genes: carc:NY10_1345

6. Lactose galactohydrolase (rxn35560_c), EC 3.2.1.108
   H2O + beta-Lactose ⇌ beta D-Galactose + ALPHA-D-GLUCOSE  (cytosol)
   Genes: bhan:CGC63_13210

7. CTP:D-Tagatose 6-phosphate 1-phosphotransferase (rxn32803_c), EC 2.7.1.11
   D-Tagatose 6-phosphate + CTP ⇌ H+ + CDP + D-Tagatose 1,6-biphosphate  (cytosol)
   Genes: cml:BN424_1516

8. D-Tagatose 1,6-Bisphosphate D-Glyceraldehyde-3-Phosphate-Lyase (Glycerone-Phosphate-Forming) (rxn00787_c), EC 4.1.2.40
   D-Tagatose 1,6-biphosphate ⇌ Glycerone-phosphate + Glyceraldehyde3-phosphate  (cytosol)
   Genes: ssa:SSA_0061 or selo:AXE86_05840

9. ITP:D-Tagatose 6-phosphate 1-phosphotransferase (rxn32571_c), EC 2.7.1.11
   ITP + D-Tagatose 6-phosphate ⇌ H+ + IDP + D-Tagatose 1,6-biphosphate  (cytosol)
   Genes: cml:BN424_1516

10. UTP:D-Tagatose 6-phosphate 1-phosphotransferase (rxn32492_c), EC 2.7.1.11
   UTP + D-Tagatose 6-phosphate ⇌ UDP + H+ + D-Tagatose 1,6-biphosphate  (cytosol)
   Genes: cml:BN424_1516

11. ATP:D-tagatose-6-phosphate 1-phosphotransferase (rxn33087_c), EC 2.7.1.11, 2.7.1.144, 2.7.1.56
   ATP + D-Tagatose 6-phosphate ⇌ ADP + H+ + D-Tagatose 1,6-biphosphate  (cytosol)
   Genes: cml:BN424_1516

12. 4-epimerase (rxn38829_c), EC 5.1.3.2
   UDP-glucose ⇌ UDP-galactose  (cytosol)
   Genes: jpo:G7058_03575

13. UDP-D-galactopyranose furanomutase (rxn00358_c), EC 5.4.99.9
   UDP-galactose ⇌ UDP-D-galacto-1,4-furanose  (cytosol)
   Genes: ssb:SSUBM407_1258

14. UDPglucose:alpha-D-galactose-1-phosphate uridylyltransferase (rxn00701_c), EC 2.7.7.12
   D-Galactose 1-phosphate + UDP-glucose ⇌ UDP-galactose + Glucose-1-phosphate  (cytosol)
   Genes: snt:SPT_1749 or carc:NY10_2088

Genes: roc:HF520_11835, sst:SSUST3_1069, scar:DWB96_03695, sanc:SANR_0204, sagn:W903_0545, sanc:SANR_0205, adc:FOC79_02240, adc:FOC79_02250, adc:FOC79_02245, ssb:SSUBM407_1258, carc:NY10_1345, scp:HMPREF0833_11798, ssa:SSA_0061, selo:AXE86_05840, cml:BN424_1516, jpo:G7058_03575, snt:SPT_1749, carc:NY10_2088, bhan:CGC63_13210